# Sphingolipid metabolism - Escherichia coli O81 ED1a (commensal)
KEGG pathway ecq00600
Organism: Escherichia coli O81 ED1a (commensal) (Prokaryotes > Bacteria > Enterobacteria > Escherichia)
The steps and any description are KEGG's general ones. This genome's genes are matched to them by orthology.
Class: Metabolism > Lipid metabolism

[Reactions]
- Palmitoyl-CoA => 3-Dehydrosphinganine. Palmitoyl-CoA + L-Serine <=> 3-Dehydrosphinganine + CoA + CO2 (R01281, EC 2.3.1.50). Catalysed by serine palmitoyltransferase: ECED1_3628.
- 3-Dehydrosphinganine => Oxidized ceramide. 3-Dehydrosphinganine + Acyl-CoA <=> Oxidized ceramide + CoA (R13552, EC 2.3.1.-). Catalysed by bacterial ceramide synthase: yghO (ECED1_3624).
- Oxidized ceramide <=> Dihydroceramide (R13564, EC 1.-.-.-). Catalysed by ceramide reductase: ECED1_3626.
- Digalactosylceramide => Galactosylceramide. Digalactosylceramide + H2O <=> Galactosylceramide + D-Galactose (R04019, EC 3.2.1.22). Catalysed by alpha-galactosidase: melA (ECED1_4853).
- Sulfatide => Galactosylceramide. Sulfatide + H2O <=> Galactosylceramide + Sulfate (R04856, EC 3.1.6.1). Catalysed by arylsulfatase: ECED1_0016, aslA (ECED1_4484).
- Glucosylceramide => N-Acylsphingosine. Glucosylceramide + H2O <=> D-Glucose + N-Acylsphingosine (R01498, EC 3.2.1.45). Catalysed by glucosylceramidase: srfJ (ECED1_0305).
- Lactosylceramide => Glucosylceramide. Lactosylceramide + H2O <=> Glucosylceramide + D-Galactose (R03355, EC 3.2.1.23). Catalysed by beta-galactosidase: lacZ (ECED1_0372).
- alpha-D-Galactosyl-(1->4)-beta-D-galactosyl-(1->4)-beta-D-glucosyl-(1<->1)-ceramide => Lactosylceramide. alpha-D-Galactosyl-(1->4)-beta-D-galactosyl-(1->4)-beta-D-glucosyl-(1<->1)-ceramide + H2O <=> D-Galactose + Lactosylceramide (R03618, EC 3.2.1.22). Catalysed by alpha-galactosidase: melA.
- D-Glucosylsphingosine => Sphingosine. D-Glucosylsphingosine + H2O <=> D-Glucose + Sphingosine (R13178, EC 3.2.1.45). Catalysed by glucosylceramidase: srfJ.
